# De Novo Triacylglycerol Biosynthesis TG(20:0/13:0/a-13:0) (SMP0101791, PW102831)

Organism: Mus musculus
Category: Metabolic

## Summary
A triglyceride (TG, triacylglycerol, TAG, or triacylglyceride) is an ester derived from glycerol and three fatty acids. Triglycerides are the main constituents of body fat in humans and other animals, as well as vegetable fat. They are also present in the blood to enable the bidirectional transference of adipose fat and blood glucose from the liver, and are a major component of human skin oils (Wikipedia). De novo biosynthesis of triglycerides is also known as the phosphatidic acid pathway, and it is mainly associated with the liver and adipose tissue. All membrane-localized enzymes are coloured dark green in the image. First, dihydroxyacetone phosphate (or glycerone phosphate) from glycolysis is used by the cytosolic enzyme glycerol-3-phosphate dehydrogenase [NAD(+)] to synthesize sn-glycerol 3-phosphate. Second, the mitochondrial outer membrane enzyme glycerol-3-phosphate acyltransferase esterifies an acyl-group to the sn-1 position of sn-glycerol 3-phosphate to form 1-acyl-sn-glycerol 3-phosphate (lysophosphatidic acid or LPA). The next three steps are localized to the endoplasmic reticulum membrane. The enzyme 1-acyl-sn-glycerol-3-phosphate acyltransferase converts LPA into phosphatidic acid (1,2-diacyl-sn-glycerol 3-phosphate) by esterifying an acyl-group to the sn-2 position of the glycerol backbone. Next, magnesium-dependent phosphatidate phosphatase catalyzes the conversion of phosphatidic acid into diacylglycerol. Last, the enzyme diacylglycerol O-acyltransferase synthesizes triacylglycerol from diacylglycerol and a fatty acyl-CoA.

## Reactions and transport
1. NADH + Dihydroxyacetone phosphate + Hydrogen Ion => NAD + Glycerol 3-phosphate; catalyst: Glycerol-3-phosphate dehydrogenase [NAD(+)], cytoplasmic (Gpd1)
2. Eicosanoyl-CoA + Glycerol 3-phosphate => Coenzyme A + LPA(20:0/0:0); catalyst: Glycerol-3-phosphate acyltransferase 1, mitochondrial (Gpam)
3. Transport: LPA(20:0/0:0) [Mitochondrial Outer Membrane] => LPA(20:0/0:0) [Endoplasmic Reticulum Membrane]
4. LPA(20:0/0:0) + Tridecanoyl-CoA => Coenzyme A + PA(20:0/13:0); catalyst: 1-acyl-sn-glycerol-3-phosphate acyltransferase beta (Agpat2)
5. Water + PA(20:0/13:0) => Phosphate + DG(20:0/13:0/0:0); catalyst: Phosphatidate phosphatase LPIN1 (Lpin1)
6. Anteisotridecanoyl-CoA + DG(20:0/13:0/0:0) => Coenzyme A + TG(20:0/13:0/a-13:0); catalyst: Diacylglycerol O-acyltransferase 1 (Dgat1)

## Linked pathways
Glycolysis via Dihydroxyacetone phosphate

## Proteins
Diacylglycerol O-acyltransferase 1 (Dgat1, Q9Z2A7); Glycerol-3-phosphate acyltransferase 1, mitochondrial (Gpam, Q61586); Phosphatidate phosphatase LPIN1 (Lpin1, Q91ZP3); 1-acyl-sn-glycerol-3-phosphate acyltransferase beta (Agpat2, Q8K3K7); Glycerol-3-phosphate dehydrogenase [NAD(+)], cytoplasmic (Gpd1, P13707)

## Metabolites
Anteisotridecanoyl-CoA; Coenzyme A; DG(20:0/13:0/0:0); Dihydroxyacetone phosphate; Eicosanoyl-CoA; Glycerol 3-phosphate; Hydrogen Ion; LPA(20:0/0:0); NAD; NADH; PA(20:0/13:0); Phosphate; TG(20:0/13:0/a-13:0); Tridecanoyl-CoA; Water